Aromatic Acid Breakdown in an organism or community that the file does not name
Subsystem of SRR9220267.asm1 (Gibbons-Lab/2021_microbiome_course_data), a genome-scale metabolic model of an organism or community that the file does not name. It holds 4 reactions and 7 genes.
The model file names no subsystems; reactions are grouped by the subsystem or pathway that their identifiers have in BiGG, VMH, KEGG or MetaCyc, so a group may be only a fragment of its pathway.

- 3 Hydroxyphenylacetic acid C8H8O3 [periplasm] + H+ [periplasm] -> 3 Hydroxyphenylacetic acid C8H8O3 [cytosol] + H+ [cytosol]. HPA permease, encoded by k141_153_42.
- 3 Hydroxyphenylacetic acid C8H8O3 + H+ + NADH + O2 -> 3-4-Dihydroxyphenylacetate + H2O + NAD+ in the cytosol. HPA monooxygenase (EC 1.14.13.3, 1.14.14.9), encoded by k141_243_128.
- 5-Carboxy-2-oxohept-3-enedioate + H+ -> 2-Hydroxyhepta-2-4-dienedioate + CO2 in the cytosol. OPET decarboxylase, encoded by k141_22_11.
- Phenylacetic acid [extracellular space] <-> Phenylacetic acid [periplasm]. Phenylacetic acid transport via outer membrane porin, encoded by k141_153_25 or k141_23_21 or k141_240_20 or k141_263_1.

Genes: k141_153_42, k141_243_128, k141_22_11, k141_153_25, k141_23_21, k141_240_20, k141_263_1